Actinoplanes_sp_OR16_lcp (mifne/co-cultivation-metabolic-atlas): Valine, leucine and isoleucine degradation
Organism: Actinoplanes sp. OR16
9 reactions and 18 genes.
The model file names no subsystems; reactions are grouped by the subsystem or pathway that their identifiers have in BiGG, VMH, KEGG or MetaCyc, so a group may be only a fragment of its pathway.

1. 3-hydroxyacyl-CoA dehydratase (3-hydroxyisobutyryl-CoA) (mitochondria) (ECOAH12), EC 4.2.1.17
   2-Methylprop-2-enoyl-CoA + H2O -> (S)-3-Hydroxyisobutyryl-CoA  (cytosol)
   Genes: ACTI_11630 or ACTI_15750 or ACTI_65720

2. 2 Methylprop 2 enoyl CoA  2 Methylbut 2 enoyl CoA (ECOAH9ir), EC 4.2.1.17
   Trans-2-Methylbut-2-enoyl-CoA + H2O -> (S)-3-Hydroxy-2-methylbutyryl-CoA  (cytosol)
   Genes: ACTI_11630 or ACTI_15750 or ACTI_45900 or ACTI_65720

3. 3 hydroxyacyl CoA dehydrogenase  2 Methylacetoacetyl CoA (HACD9), EC 1.1.1.178, 1.1.1.35
   (S)-3-Hydroxy-2-methylbutyryl-CoA + Nicotinamide adenine dinucleotide <-> 2-Methyl-3-acetoacetyl-CoA + H+ + Nicotinamide adenine dinucleotide - reduced  (cytosol)
   Genes: ACTI_51390 or ACTI_55710

4. 2-Methylacetyl-CoA thiolase (MACCOAT), EC 2.3.1.16, 2.3.1.9
   2-Methyl-3-acetoacetyl-CoA + Coenzyme A -> Acetyl-CoA + Propanoyl-CoA  (cytosol)
   Genes: ACTI_00660 or ACTI_11830 or ACTI_28580 or ACTI_41560 or ACTI_80840

5. Methylcrotonoyl-CoA carboxylase (MCCC), EC 6.4.1.4
   3-Methylbut-2-enoyl-CoA + ATP + Bicarbonate -> 3-Methylglutaconyl-CoA + ADP + H+ + Phosphate  (cytosol)
   Genes: (ACTI_18360 and ACTI_18370) or (ACTI_18370 and ACTI_21590)

6. Methylglutaconyl-CoA hydratase (MGCH), EC 4.2.1.18
   3-Methylglutaconyl-CoA + H2O <-> Hydroxymethylglutaryl CoA  (cytosol)

7. 2-oxoisovalerate dehydrogenase (acylating; 4-methyl-2-oxopentaoate) (OIVD1r), EC 1.2.1.25
   4-Methyl-2-oxopentanoate + Coenzyme A + Nicotinamide adenine dinucleotide <-> CO2 + Isovaleryl-CoA + Nicotinamide adenine dinucleotide - reduced  (cytosol)
   Genes: ACTI_34910 or (ACTI_22170 and ACTI_53410) or (ACTI_22170 and ACTI_43150 and ACTI_53410)

8. 2-oxoisovalerate dehydrogenase (acylating; 3-methyl-2-oxobutanoate) (OIVD2), EC 1.2.1.25
   3-Methyl-2-oxobutanoate + Coenzyme A + Nicotinamide adenine dinucleotide -> CO2 + Isobutyryl-CoA + Nicotinamide adenine dinucleotide - reduced  (cytosol)
   Genes: ACTI_34910 or (ACTI_22170 and ACTI_53410) or (ACTI_22170 and ACTI_43150 and ACTI_53410)

9. 2-oxoisovalerate dehydrogenase (acylating; 3-methyl-2-oxopentanoate) (OIVD3), EC 1.2.1.25
   (S)-3-Methyl-2-oxopentanoate + Coenzyme A + Nicotinamide adenine dinucleotide -> 2-Methylbutanoyl-CoA + CO2 + Nicotinamide adenine dinucleotide - reduced  (cytosol)
   Genes: ACTI_34910 or (ACTI_22170 and ACTI_53410) or (ACTI_22170 and ACTI_43150 and ACTI_53410)